Lactobacillus delbrueckii subsp. lactis DSM 20072 (Tjmoutinho/Lactobacillus): Riboflavin metabolism
Organism: Lactobacillus delbrueckii subsp. lactis DSM 20072
8 reactions and 5 genes.
The model file names no subsystems; reactions are grouped by the subsystem or pathway that their identifiers have in BiGG, VMH, KEGG or MetaCyc, so a group may be only a fragment of its pathway.

- D-Ribulose5-phosphate → Formate + H+ + 3-4-dihydroxy-2-butanone4-phosphate in the cytosol. D-ribulose 5-phosphate formate-lyase (L-3,4-dihydroxybutan-2-one 4-phosphate-forming) (EC 4.1.99.12), encoded by 888027_._8_._peg_._2094 and 888027_._8_._peg_._2094.
- 4--1-D-Ribitylamino-5-aminouracil + 3-4-dihydroxy-2-butanone4-phosphate ⇌ 2 H2O + Phosphate + H+ + 6-7-Dimethyl-8--1-D-ribityllumazine in the cytosol. 5-amino-6-(D-ribitylamino)uracil butanedionetransferase (EC 2.5.1.78), encoded by 888027_._8_._peg_._2093.
- H+ + 2 6-7-Dimethyl-8--1-D-ribityllumazine → Riboflavin + 4--1-D-Ribitylamino-5-aminouracil in the cytosol. 6,7-Dimethyl-8-(1-D-ribityl)lumazine:6,7-dimethyl-8-(1-D-ribityl)lumazine 2,3-butanediyltransferase (EC 2.5.1.9), encoded by 888027_._8_._peg_._2095.
- ATP + Riboflavin ⇌ ADP + FMN + H+ in the cytosol. ATP:riboflavin 5'-phosphotransferase (EC 2.7.1.26), encoded by 888027_._8_._peg_._1554 and 888027_._8_._peg_._1554.
- ATP + FMN → PPi + FAD in the cytosol. ATP:FMN adenylyltransferase (EC 2.7.7.2), encoded by 888027_._8_._peg_._1554 and 888027_._8_._peg_._1554.
- 3 H2O + GTP → PPi + Formate + 3 H+ + 2,5-Diamino-6-(5'-phosphoribosylamino)-4-pyrimidineone in the cytosol. GTP 7,8-8,9-dihydrolase (diphosphate-forming) (EC 3.5.4.25), encoded by 888027_._8_._peg_._2094.
- H2O + H+ + 2,5-Diamino-6-(5'-phosphoribosylamino)-4-pyrimidineone → NH3 + 5-Amino-6--5-phosphoribosylaminouracil in the cytosol. 2,5-Diamino-6-hydroxy-4-(5-phosphoribosylamino)-pyrimidine 2-aminohydrolase (EC 3.5.4.26), encoded by 888027_._8_._peg_._2096 and 888027_._8_._peg_._2096.
- NADP + 5-Amino-6--5-phosphoribitylaminouracil ⇌ NADPH + H+ + 5-Amino-6--5-phosphoribosylaminouracil in the cytosol. 5-amino-6-(5-phosphoribitylamino)uracil:NADP+ 1'-oxidoreductase (EC 1.1.1.193), encoded by 888027_._8_._peg_._2096 or 888027_._8_._peg_._2096.